Alanine, aspartate and glutamate metabolism in Salmonella typhimurium (strain 14028s / SGSC 2262)
Subsystem of Path2Models BMID000000141920, a genome-scale metabolic model of Salmonella typhimurium (strain 14028s / SGSC 2262). It holds 32 reactions and 58 genes.
The model assigns no subsystems; reactions are grouped by the KEGG pathway of their KEGG reaction, so a group may be only a fragment of its pathway. Arrows are two-way because the pipeline did not curate directions.

reaction | equation | compartment | EC | gene rule | PMID
5-phosphoribosylamine:diphosphate phospho-alpha-D-ribosyltransferase (glutamate-amidating) | H2O + L-glutamine zwitterion + 5-phosphoribosyl diphosphate <=> diphosphate(3-) + 5-phosphonato-D-ribosylaminium(1-) + L-glutamate | intracellular | 2.4.2.14 | STM14_2909 or MetaCyc_GH9O_607_MONOMER | -
hydrogen-carbonate:L-glutamine amido-ligase (ADP-forming, carbamate-phosphorylating) | H2O + 2 ATP + L-glutamine zwitterion + bicarbonate <=> 2 H(+) + carbamoyl phosphate(2-) + 2 ADP + L-glutamate + phosphate | intracellular | 6.3.5.5 | STM14_0077 or STM14_0078 or MetaCyc_GH9O_81_MONOMER or MetaCyc_GH9O_82_MONOMER | -
carbamoyl-phosphate:L-aspartate carbamoyltransferase | H(+) + N-carbamoyl-L-aspartate(2-) + phosphate <=> carbamoyl phosphate(2-) + L-aspartate(1-) | intracellular | 2.1.3.2 | STM14_5352 or STM14_5353 or MetaCyc_GH9O_5602_MONOMER or MetaCyc_GH9O_5603_MONOMER | -
IMP:L-aspartate ligase (GDP-forming) | H(+) + IMP(2-) + L-aspartate(1-) + GTP <=> 2 H(+) + GDP(2-) + N(6)-(1,2-dicarboxylatoethyl)-AMP(4-) + phosphate | intracellular | 6.3.4.4 | STM14_5248 or MetaCyc_GH9O_5488_MONOMER | -
N6-(1,2-dicarboxyethyl)AMP AMP-lyase (fumarate-forming) | AMP + fumarate(2-) <=> N(6)-(1,2-dicarboxylatoethyl)-AMP(4-) | intracellular | 4.3.2.2 | STM14_1410 or MetaCyc_GH9O_2279_MONOMER | -
L-aspartate:ammonia ligase (AMP-forming) | H(+) + diphosphate(3-) + AMP + L-asparagine zwitterion <=> NH4(+) + ATP + L-aspartate(1-) | intracellular | 6.3.1.1, 6.3.5.4 | STM14_4674 or STM14_0792 or STM14_1571 or STM14_3750 or STM14_4328 or MetaCyc_GH9O_2859_MONOMER or MetaCyc_GH9O_4811_MONOMER | -
L-aspartate:L-glutamine amido-ligase (AMP-forming) | H2O + ATP + L-glutamine zwitterion + L-aspartate(1-) <=> H(+) + diphosphate(3-) + AMP + L-asparagine zwitterion + L-glutamate | intracellular | 6.3.5.4 | STM14_0792 or STM14_1571 or STM14_3750 or STM14_4328 or STM14_4674 or STM14_4020 or STM14_4021 or MetaCyc_GH9O_2859_MONOMER or MetaCyc_GH9O_4811_MONOMER | -
L-Asparagine amidohydrolase | NH4(+) + L-aspartate(1-) <=> L-asparagine zwitterion + H2O | intracellular | 3.5.1.1, 3.5.1.38, 3.5.5.4 | STM14_1571 or STM14_3750 or STM14_4328 or STM14_0792 or STM14_4674 or MetaCyc_GH9O_2047_MONOMER or MetaCyc_GH9O_2647_MONOMER or MetaCyc_GH9O_3861_MONOMER | -
L-Alanine:2-oxoglutarate aminotransferase | pyruvate + L-glutamate <=> 2-oxoglutarate + L-alanine zwitterion | intracellular | 2.6.1.2 | STM14_2874 | -
L-Glutamate:NADP+ oxidoreductase (transaminating) | H(+) + 2-oxoglutarate + L-glutamine zwitterion + NADPH <=> NADP(+) + 2 L-glutamate | intracellular | 1.4.1.13 | STM14_4020 or STM14_4021 or STM14_1577 or STM14_2170 or STM14_0792 or MetaCyc_GH9O_4143_MONOMER or MetaCyc_GH9O_4144_MONOMER | -
L-glutamate:NAD+ oxidoreductase (transaminating) | H(+) + NADH(2-) + 2-oxoglutarate + L-glutamine zwitterion <=> NAD(+) + 2 L-glutamate | intracellular | 1.4.1.14 | STM14_4020 or STM14_4021 or STM14_1577 or STM14_2170 or STM14_0792 or MetaCyc_GH9O_4143_MONOMER or MetaCyc_GH9O_4144_MONOMER | -
L-glutamate:NAD+ oxidoreductase (deaminating) | H2O + NAD(+) + L-glutamate <=> H(+) + NADH(2-) + NH4(+) + 2-oxoglutarate | intracellular | 1.4.1.2, 1.4.1.3, 1.4.1.4 | STM14_2170 or STM14_1577 or STM14_4020 or STM14_4021 or MetaCyc_GH9O_2041_MONOMER | -
L-Glutamate:NADP+ oxidoreductase (deaminating) | H2O + NADP(+) + L-glutamate <=> H(+) + NH4(+) + 2-oxoglutarate + NADPH | intracellular | 1.4.1.13, 1.4.1.2, 1.4.1.3, 1.4.1.4 | STM14_2170 or STM14_1577 or STM14_4020 or STM14_4021 or MetaCyc_GH9O_2041_MONOMER or MetaCyc_GH9O_4143_MONOMER or MetaCyc_GH9O_4144_MONOMER | -
4-aminobutanoate:2-oxoglutarate aminotransferase | 4-oxobutanoate + L-glutamate <=> 4-aminobutanoate + 2-oxoglutarate | intracellular | 2.6.1.19 | STM14_3368 or MetaCyc_GH9O_3460_MONOMER | -
4-aminobutyrate transaminase (pyruvate dependent) | 4-oxobutanoate + L-alanine zwitterion <=> 4-aminobutanoate + pyruvate | intracellular | 2.6.1.-, 2.6.1.96 | STM14_3368 | -
L-Alanine:glyoxylate aminotransferase | pyruvate + glycine <=> L-alanine zwitterion + glyoxylate | intracellular | 2.6.1.44 | STM14_2874 | -
L-Alanine:NAD+ oxidoreductase (deaminating) | H2O + L-alanine zwitterion + NAD(+) <=> H(+) + NADH(2-) + NH4(+) + pyruvate | intracellular | 1.4.1.1 | STM14_2874 | -
Succinate-semialdehyde:NAD+ oxidoreductase | 2 H(+) + NADH(2-) + succinate(2-) <=> 4-oxobutanoate + H2O + NAD(+) | intracellular | 1.2.1.16, 1.2.1.24 | STM14_3367 or STM14_5430 | -
(S)-1-pyrroline-5-carboxylate:NAD+ oxidoreductase | 2 H2O + (S)-1-pyrroline-5-carboxylate + NAD(+) <=> H(+) + NADH(2-) + L-glutamate | intracellular | 1.5.1.-, 1.5.1.12 | - | -
L-Glutamate:ammonia ligase (ADP-forming) | H(+) + L-glutamine zwitterion + ADP + phosphate <=> NH4(+) + ATP + L-glutamate | intracellular | 6.3.1.2 | STM14_4820 or STM14_1843 or MetaCyc_GH9O_4960_MONOMER | -
L-Glutamine amidohydrolase | H2O + L-glutamine zwitterion <=> NH4(+) + L-glutamate | intracellular | 1.4.1.13, 1.4.7.1, 3.5.1.2, 3.5.1.38, 4.3.3.6, 6.3.5.4, 6.3.5.5 | STM14_1843 or STM14_4820 or MetaCyc_GH9O_81_MONOMER or MetaCyc_GH9O_82_MONOMER or MetaCyc_GH9O_1776_MONOMER or MetaCyc_GH9O_2859_MONOMER or MetaCyc_GH9O_4143_MONOMER or MetaCyc_GH9O_4144_MONOMER or MetaCyc_GH9O_4811_MONOMER | -
L-glutamine:D-fructose-6-phosphate isomerase (deaminating) | L-glutamine zwitterion + beta-D-fructofuranose 6-phosphate(2-) <=> 2-ammonio-2-deoxy-D-glucopyranose 6-phosphate(1-) + L-glutamate | intracellular | 2.6.1.16 | STM14_4656 or STM14_0796 or STM14_1396 or MetaCyc_GH9O_4792_MONOMER | -
L-Aspartate:2-oxoglutarate aminotransferase | oxaloacetate + L-glutamate <=> 2-oxoglutarate + L-aspartate(1-) | intracellular | 2.6.1.1 | STM14_2874 or MetaCyc_GH9O_5222_MONOMER | -
aspartate racemase | D-aspartate(1-) <=> L-aspartate(1-) | intracellular | 5.1.1.13 | STM14_5417 | -
L-Aspartic acid:oxygen oxidoreductase (deaminating) | H2O + dioxygen + L-aspartate(1-) <=> NH4(+) + hydrogen peroxide + oxaloacetate | intracellular | 1.4.3.15, 1.4.3.16, 1.4.3.2 | STM14_3237 | -
L-Aspartate ammonia-lyase | NH4(+) + fumarate(2-) <=> L-aspartate(1-) | intracellular | 3.5.1.38, 4.3.1.1 | STM14_5202 or MetaCyc_GH9O_5444_MONOMER | -
L-Citrulline:L-aspartate ligase (AMP-forming) | H(+) + diphosphate(3-) + AMP + (N(omega)-L-arginino)succinate(1-) <=> L-citrulline zwitterion + ATP + L-aspartate(1-) | intracellular | 6.3.4.5 | STM14_3973 or MetaCyc_GH9O_4092_MONOMER | -
L-alanine:oxaloacetate aminotransferase | pyruvate + L-aspartate(1-) <=> L-alanine zwitterion + oxaloacetate | intracellular | 2.6.1.12 | STM14_2874 | -
Carbon-dioxide:ammonia ligase (ADP-forming,carbamate-phosphorylating) | 3 H(+) + carbamoyl phosphate(2-) + 2 ADP + phosphate <=> CO(2) + NH4(+) + H2O + 2 ATP | intracellular | 6.3.4.16 | STM14_0622 or STM14_5360 or MetaCyc_GH9O_81_MONOMER or MetaCyc_GH9O_82_MONOMER | -
(S)-1-pyrroline-5-carboxylate:NADP+ oxidoreductase | 2 H2O + (S)-1-pyrroline-5-carboxylate + NADP(+) <=> H(+) + NADPH + L-glutamate | intracellular | 1.5.1.12 | MetaCyc_GH9O_2420_MONOMER | -
Succinate-semialdehyde:NADP+ oxidoreductase | 2 H(+) + succinate(2-) + NADPH <=> 4-oxobutanoate + H2O + NADP(+) | intracellular | 1.2.1.16, 1.2.1.79 | STM14_3367 or STM14_5430 or MetaCyc_GH9O_1777_MONOMER or MetaCyc_GH9O_3459_MONOMER | -
2-(Nomega-L-arginino)succinate arginine-lyase (fumarate-forming) | L-argininium(1+) + fumarate(2-) <=> (N(omega)-L-arginino)succinate(1-) | intracellular | 4.3.2.1 | STM14_4958 or MetaCyc_GH9O_5098_MONOMER | -